# Taurine and hypotaurine metabolism - Cupriavidus sp. P-10
KEGG pathway cupp00430
Organism: Cupriavidus sp. P-10 (Prokaryotes > Bacteria > Betaproteobacteria > Cupriavidus)
Derived from the reference map by orthology, which does not show that the pathway is active here.
Only part of this genome's gene assignments is listed here.
Class: Metabolism > Metabolism of other amino acids

## Reactions
* L-Cysteate => Taurine. L-Cysteate <=> Taurine + CO2 (R01682, EC 4.1.1.15). Catalysed by glutamate decarboxylase: panP (CTP10_R74200), panP (CTP10_R75980).
* Sulfoacetaldehyde => Acetyl phosphate + Sulfite. Sulfoacetaldehyde + Orthophosphate <=> Acetyl phosphate + Sulfite (R05651, EC 2.3.3.15). Catalysed by sulfoacetaldehyde acetyltransferase: xsc (CTP10_R53840).
* L-Glutamate => 2-Oxoglutarate. L-Glutamate + NAD+ + H2O <=> 2-Oxoglutarate + Ammonia + NADH + H+ (R00243, EC 1.4.1.2). Catalysed by glutamate dehydrogenase: CTP10_R11750.
* Taurine => 5-L-Glutamyl-taurine. (5-L-Glutamyl)-peptide + Taurine <=> Peptide + 5-L-Glutamyl-taurine (R01687, EC 2.3.2.2). Catalysed by gamma-glutamyltranspeptidase / glutathione hydrolase: ggt (CTP10_R24390).
* 3-Sulfino-L-alanine => Hypotaurine. 3-Sulfino-L-alanine <=> Hypotaurine + CO2 (R02466, EC 4.1.1.15). Catalysed by glutamate decarboxylase: panP.
